Cardiolipin Biosynthesis CL(14:0/20:5(5Z,8Z,11Z,14Z,17Z)/22:5(4Z,7Z,10Z,13Z,16Z)/20:5(5Z,8Z,11Z,14Z,17Z)) (SMP0202399)

Organism: Homo sapiens
Category: Metabolic

Summary:
Cardiolipin (CL) is an important component of the inner mitochondrial membrane where it constitutes about 20% of the total lipid composition. It is essential for the optimal function of numerous enzymes that are involved in mitochondrial energy metabolism (Wikipedia). Cardiolipin biosynthesis occurs mainly in the mitochondria, but there also exists an alternative synthesis route for CDP-diacylglycerol that takes place in the endoplasmic reticulum. This second route may supplement this pathway. All membrane-localized enzymes are coloured dark green in the image. First, dihydroxyacetone phosphate (or glycerone phosphate) from glycolysis is used by the cytosolic enzyme glycerol-3-phosphate dehydrogenase [NAD(+)] to synthesize sn-glycerol 3-phosphate. Second, the mitochondrial outer membrane enzyme glycerol-3-phosphate acyltransferase esterifies an acyl-group to the sn-1 position of sn-glycerol 3-phosphate to form 1-acyl-sn-glycerol 3-phosphate (lysophosphatidic acid or LPA). Third, the enzyme 1-acyl-sn-glycerol-3-phosphate acyltransferase converts LPA into phosphatidic acid (PA or 1,2-diacyl-sn-glycerol 3-phosphate) by esterifying an acyl-group to the sn-2 position of the glycerol backbone. PA is then transferred to the inner mitochondrial membrane to continue cardiolipin synthesis. Fourth, magnesium-dependent phosphatidate cytidylyltransferase catalyzes the conversion of PA into CDP-diacylglycerol. Fifth, CDP-diacylglycerol--glycerol-3-phosphate 3-phosphatidyltransferase synthesizes phosphatidylglycerophosphate (PGP). Sixth, phosphatidylglycerophosphatase and protein-tyrosine phosphatase dephosphorylates PGP to form phosphatidylglycerol (PG). Last, cardiolipin synthase catalyzes the synthesis of cardiolipin by transferring a phosphatidyl group from a second CDP-diacylglycerol to PG. It requires a divalent metal cation cofactor.

Proteins:
Glycerol-3-phosphate dehydrogenase [NAD(+)], cytoplasmic (GPD1, P21695); 1-Acyl-sn-glycerol-3-phosphate acyltransferase epsilon (AGPAT5, Q9NUQ2); Phosphatidate cytidylyltransferase 2 (CDS2, O95674); CDP-diacylglycerol--glycerol-3-phosphate 3-phosphatidyltransferase, mitochondrial (PGS1, Q32NB8); Phosphatidylglycerophosphatase and protein-tyrosine phosphatase 1 (PTPMT1, Q8WUK0); Cardiolipin synthase (CRLS1, Q9UJA2); Glycerol-3-phosphate acyltransferase

Genes in the diagram:
GPAM

Metabolites:
CDP-DG(14:0/20:5(5Z,8Z,11Z,14Z,17Z)); Coenzyme A; Cytidine monophosphate; Cytidine triphosphate; Dihydroxyacetone phosphate; Eicosapentaenoyl-CoA; Glycerol 3-phosphate; Hydrogen Ion; LysoPA(14:0/0:0); NAD; NADH; PA(14:0/20:5(5Z,8Z,11Z,14Z,17Z)); PG(16:0/16:0); PGP(14:0/20:5(5Z,8Z,11Z,14Z,17Z)); Phosphate; Pyrophosphate; Tetradecanoyl-CoA ; Water

Reactions among these elements:
1. Dihydroxyacetone phosphate + NADH => Glycerol 3-phosphate + NAD; catalysed by Glycerol-3-phosphate dehydrogenase [NAD(+)], cytoplasmic (GPD1)
2. CDP-DG(14:0/20:5(5Z,8Z,11Z,14Z,17Z)) + Glycerol 3-phosphate => PGP(14:0/20:5(5Z,8Z,11Z,14Z,17Z)) + Cytidine monophosphate; catalysed by CDP-diacylglycerol--glycerol-3-phosphate 3-phosphatidyltransferase, mitochondrial
3. Tetradecanoyl-CoA  + Glycerol 3-phosphate => Coenzyme A + LysoPA(14:0/0:0); catalysed by Glycerol-3-phosphate acyltransferase (GPAM), glycerol-3-phosphate acyltransferase
4. LysoPA(14:0/0:0) + Eicosapentaenoyl-CoA => Coenzyme A + PA(14:0/20:5(5Z,8Z,11Z,14Z,17Z)); catalysed by 1-Acyl-sn-glycerol-3-phosphate acyltransferase epsilon

References:
PMID 16678169, PMID 21173190, PMID 22409430, PMID 18238778, PMID 24549054, PMID 7772607, PMID 14702039, PMID 17974005